Nucleotide Metabolism in an organism or community that the file does not name
Subsystem of SRR9220502.asm1 (Gibbons-Lab/2021_microbiome_course_data), a genome-scale metabolic model of an organism or community that the file does not name. It holds 47 reactions and 19 genes.
The model file names no subsystems; reactions are grouped by the subsystem or pathway that their identifiers have in BiGG, VMH, KEGG or MetaCyc, so a group may be only a fragment of its pathway.

1. Adenylate kinase (Inorganic triphosphate), EC 2.7.4.3
   AMP + Inorganic triphosphate ⇌ ADP + Diphosphate  (cytosol)
   Genes: k141_127_21

2. Adenylate kinase (Inorganic triphosphate)
   AMP + Inorganic triphosphate ⇌ ADP + Diphosphate  (cytosol)
   Genes: k141_127_21

3. NCAIR synthetase and NCAIR mutase
   5-amino-1-(5-phospho-D-ribosyl)imidazole + ATP + Bicarbonate → 5-amino-1-(5-phospho-D-ribosyl)imidazole-4-carboxylate + ADP + H+ + Phosphate  (cytosol)
   Genes: k141_69_24 and k141_69_25

4. ATP pyridoxal 5'-phosphotransferase
   ATP + Pyridoxamine → ADP + Pyridoxamine 5'-phosphate + H+  (cytosol)
   Genes: k141_100_151

5. Carbamate kinase
   ATP + CO2 + Ammonium → ADP + Carbamoyl phosphate + 2 H+  (cytosol)
   Genes: k141_35_281

6. Aspartate carbamoyltransferase
   L-Aspartate + Carbamoyl phosphate → N-Carbamoyl-L-aspartate + H+ + Phosphate  (cytosol)
   Genes: k141_65_135

7. DTTP cytidine 5'-phosphotransferase
   Cytidine + DTTP ⇌ CMP + DTDP + H+  (cytosol)
   Genes: k141_100_182

8. CTP synthase  NH3, EC 6.3.4.2
   ATP + Ammonium + UTP → ADP + CTP + 2 H+ + Phosphate  (cytosol)
   Genes: k141_35_386

9. Cytidine kinase (ATP)
   ATP + Cytidine → ADP + CMP + H+  (cytosol)
   Genes: k141_100_182

10. Cytidine kinase (GTP)
   Cytidine + GTP → CMP + GDP + H+  (cytosol)
   Genes: k141_100_182

11. Cytidylate kinase (dCMP,dGTP)
   Cytidine + DGTP ⇌ CMP + DGDP + H+  (cytosol)
   Genes: k141_100_182

12. DATP cytidine 5'-phosphotransferase
   Cytidine + DATP → CMP + DADP + H+  (cytosol)
   Genes: k141_100_182

13. DATP uridine 5'-phosphotransferase
   DATP + Uridine → DADP + UMP + H+  (cytosol)
   Genes: k141_100_182

14. DCTP cytidine 5'-phosphotransferase
   Cytidine + DCTP → CMP + DCDP + H+  (cytosol)
   Genes: k141_100_182

15. DGTP uridine 5'-phosphotransferase
   DGTP + Uridine → DGDP + UMP + H+  (cytosol)
   Genes: k141_100_182

16. Dihydoorotic acid dehydrogenase NAD
   (S)-Dihydroorotate + NAD+ → H+ + NADH + Orotate  (cytosol)
   Genes: k141_29_70

17. Deoxyribokinase
   ATP + Deoxyribose → 2-Deoxy-D-ribose 5-phosphate + ADP + H+  (cytosol)
   Genes: k141_49_4

18. DTTP uridine 5'-phosphotransferase
   DTTP + Uridine → DTDP + UMP + H+  (cytosol)
   Genes: k141_100_182

19. DUTP cytidine 5'-phosphotransferase
   Cytidine + DUTP → CMP + DUDP + H+  (cytosol)
   Genes: k141_100_182

20. DUTP diphosphatase
   DUTP + H2O → DUMP + Diphosphate + H+  (cytosol)
   Genes: k141_94_48

21. 5'-nucleotidase (dUMP)
   DUMP + H2O → Deoxyuridine + Phosphate  (cytosol)
   Genes: k141_81_75

22. Deoxyuridine phosphorylase
   Deoxyuridine + Phosphate ⇌ 2-Deoxy-D-ribose 1-phosphate + Uracil  (cytosol)
   Genes: k141_108_4 or k141_108_6

23. Purine-nucleoside phosphorylase (Deoxyadenosine)
   Deoxyadenosine + Phosphate ⇌ 2-Deoxy-D-ribose 1-phosphate + Adenine  (cytosol)
   Genes: k141_108_6

24. Purine-nucleoside phosphorylase (Deoxyguanosine)
   Deoxyguanosine + Phosphate ⇌ 2-Deoxy-D-ribose 1-phosphate + Guanine  (cytosol)
   Genes: k141_108_6

25. Purine-nucleoside phosphorylase (Deoxyinosine)
   Deoxyinosine + Phosphate ⇌ 2-Deoxy-D-ribose 1-phosphate + Hypoxanthine  (cytosol)
   Genes: k141_108_6

26. Purine-nucleoside phosphorylase (Inosine)
   Inosine + Phosphate ⇌ Hypoxanthine + Alpha-D-Ribose 1-phosphate  (cytosol)
   Genes: k141_108_6

27. Purine-nucleoside phosphorylase (Adenosine)
   Adenosine + Phosphate ⇌ Adenine + Alpha-D-Ribose 1-phosphate  (cytosol)
   Genes: k141_108_6

28. Purine-nucleoside phosphorylase (Xanthosine)
   Phosphate + Xanthosine ⇌ Alpha-D-Ribose 1-phosphate + Xanthine  (cytosol)
   Genes: k141_108_6

29. Pyrimidine-nucleoside phosphorylase (cytosine)
   Cytidine + Phosphate ⇌ Cytosine + Alpha-D-Ribose 1-phosphate  (cytosol)
   Genes: k141_108_4

30. DUTP uridine 5'-phosphotransferase
   DUTP + Uridine → DUDP + UMP + H+  (cytosol)
   Genes: k141_100_182

31. Glutamyl-tRNA synthetase
   ATP + L-Glutamate + TRNA (Glu) → AMP + L-Glutamyl-tRNA(Glu) + Diphosphate  (cytosol)
   Genes: k141_116_132

32. 5-Methylcytosine aminohydrolase, EC 3.5.4.1
   5-Methylcytosine + H2O + H+ → Ammonium + Thymine  (cytosol)
   Genes: k141_116_297 or k141_117_53

33. Nucleoside triphosphate pyrophosphorylase (ditp)
   DITP(4-) + H2O → DIMP C10H12N4O7P + Diphosphate + H+  (cytosol)
   Genes: k141_35_195

34. Nucleoside triphosphate pyrophosphorylase (xtp)
   H2O + XTP → Diphosphate + Xanthosine 5'-phosphate + H+  (cytosol)
   Genes: k141_35_195

35. Nucleoside triphosphate pyrophosphorylase (dgtp)
   DGTP + H2O → DGMP + Diphosphate + H+  (cytosol)
   Genes: k141_35_195

36. Nucleoside triphosphate pyrophosphorylase (gtp)
   GTP + H2O → GMP + Diphosphate + H+  (cytosol)
   Genes: k141_35_195

37. Nucleoside triphosphate pyrophosphorylase (utp)
   H2O + UTP → Diphosphate + UMP + H+  (cytosol)
   Genes: k141_35_195

38. Nucleoside triphosphate pyrophosphorylase (itp)
   H2O + ITP → IMP + Diphosphate + H+  (cytosol)
   Genes: k141_35_195

39. Purine-nucleoside phosphorylase (Guanosine)
   Guanosine + Phosphate → Guanine + Alpha-D-Ribose 1-phosphate  (cytosol)
   Genes: k141_108_6

40. Pyrimidine-nucleoside phosphorylase (uracil)
   Phosphate + Uridine → Alpha-D-Ribose 1-phosphate + Uracil  (cytosol)
   Genes: k141_108_4

41. UTP cytidine 5'-phosphotransferase
   Cytidine + UTP → CMP + UDP + H+  (cytosol)
   Genes: k141_100_182

42. DCTP uridine 5'-phosphotransferase
   DCTP + Uridine → DCDP + UMP + H+  (cytosol)
   Genes: k141_100_182

43. UTP uridine 5'-phosphotransferase
   Uridine + UTP → UDP + UMP + H+  (cytosol)
   Genes: k141_100_182

44. Uridine kinase (ATP:Uridine)
   ATP + Uridine → ADP + UMP + H+  (cytosol)
   Genes: k141_100_182

45. Uridine kinase (GTP:Uridine)
   GTP + Uridine → GDP + UMP + H+  (cytosol)
   Genes: k141_100_182

46. Uridine kinase (ITP:Uridine)
   ITP + Uridine → IDP + UMP + H+  (cytosol)
   Genes: k141_100_182

47. ITP cytidine 5'-phosphotransferase
   Cytidine + ITP → CMP + IDP + H+  (cytosol)
   Genes: k141_80_43

Genes: k141_127_21, k141_69_24, k141_69_25, k141_65_135, k141_100_151, k141_35_281, k141_100_182, k141_35_386, k141_29_70, k141_49_4, k141_108_4, k141_108_6, k141_94_48, k141_116_132, k141_116_297, k141_117_53, k141_81_75, k141_35_195, k141_80_43